AGORA2 Staphylococcus aureus M0351: Fatty acid oxidation
Organism: Staphylococcus aureus M0351
9 reactions and 8 genes.

1. acetyl-CoA C-acyltransferase (butanoyl-CoA) (r), EC 2.3.1.16
   Acetyl-CoA + Butanoyl-CoA <=> 3-Oxohexanoyl-CoA + CoA  (cytosol)
   Genes: (UGW_RS05115 or UGW_RS05715 or UGW_RS06860) or (UGW_RS06860 or UGW_RS05715)

2. acetyl-CoA C-acyltransferase (hexanoyl-CoA) (r), EC 2.3.1.16
   Acetyl-CoA + Hexanoyl-CoA (n-C6:0CoA) <=> 3-Oxooctanoyl-CoA + CoA  (cytosol)
   Genes: UGW_RS05715 or UGW_RS06860 or UGW_RS05115

3. acetyl-CoA C-acyltransferase (octanoyl-CoA) (r), EC 2.3.1.16
   Acetyl-CoA + Octanoyl-CoA (n-C8:0CoA) <=> 3-Oxodecanoyl-CoA + CoA  (cytosol)
   Genes: UGW_RS05115 or UGW_RS05715 or UGW_RS06860

4. acetyl-CoA C-acyltransferase (decanoyl-CoA) (r), EC 2.3.1.16
   Acetyl-CoA + Decanoyl-CoA (n-C10:0CoA) <=> 3-Oxododecanoyl-CoA + CoA  (cytosol)
   Genes: UGW_RS05115 or UGW_RS05715 or UGW_RS06860

5. acetyl-CoA C-acyltransferase (dodecanoyl-CoA) (r), EC 2.3.1.16
   Acetyl-CoA + Dodecanoyl-CoA (n-C12:0CoA) <=> 3-Oxotetradecanoyl-CoA + CoA  (cytosol)
   Genes: UGW_RS05115 or UGW_RS05715 or UGW_RS06860

6. acetyl-CoA C-acyltransferase (tetradecanoyl-CoA) (r), EC 2.3.1.16
   Acetyl-CoA + Tetradecanoyl-CoA (n-C14:0CoA) <=> 3-oxopalmitoyl-CoA(4-) + CoA  (cytosol)
   Genes: UGW_RS06860 or UGW_RS05715 or UGW_RS05115

7. Acetyl Coenzyme A Carboxylase, EC 6.4.1.2
   Acetyl-CoA + ATP + Bicarbonate => ADP + H+ + Malonyl-CoA + phosphate  (cytosol)
   Genes: UGW_RS11815 or UGW_RS11820

8. Malonyl Coenzyme A-Acp Transacylase, EC 2.3.1.85
   acyl carrier protein + Malonyl-CoA <=> CoA + Malonyl-[acyl-carrier protein]  (cytosol)
   Genes: UGW_RS09970

9. Acetyl Coenzyme A Acp Transacylase, EC 2.3.1.38
   acyl carrier protein + Acetyl-CoA <=> Acetyl-ACP + CoA  (cytosol)
   Genes: UGW_RS08765 and UGW_RS08760